Pathway: Nitrogen cycle - Methyloversatilis sp. RAC08
KEGG pathway metr01310
Organism: Methyloversatilis sp. RAC08 (Prokaryotes > Bacteria > Betaproteobacteria > Methyloversatilis)
Genes are placed on KEGG's reference pathway by orthology. The organism may not use every step.
Class: Pathway map

## Assimilatory nitrate reduction, nitrate => ammonia (module M00531, complete in this genome)
Step 1: Nitrate => Nitrite. Nitrite + Acceptor + H2O <=> Nitrate + Reduced acceptor (R00798, EC 1.7.99.-). Catalysed by nitrate reductase / nitrite oxidoreductase, alpha subunit: BSY238_1272; nitrate reductase / nitrite oxidoreductase, beta subunit: narH (BSY238_1273); assimilatory nitrate reductase catalytic subunit: BSY238_3504; nitrate reductase gamma subunit: narI (BSY238_1275).
Step 2: Nitrite => Ammonia. Ammonia + 3 NAD+ + 2 H2O <=> Nitrite + 3 NADH + 3 H+ (R00787, EC 1.7.1.4). Catalysed by nitrite reductase [NAD(P)H] small subunit: nirD (BSY238_3507); nitrite reductase [NAD(P)H] large subunit: nirB (BSY238_3508). Alternatively: Ammonia + 3 NADP+ + 2 H2O <=> Nitrite + 3 NADPH + 3 H+ (R00789, EC 1.7.1.4). Catalysed by nitrite reductase [NAD(P)H] small subunit: nirD; nitrite reductase [NAD(P)H] large subunit: nirB.

## Further reactions
- Nitrogen => Ammonia. 16 ATP + Nitrogen + 8 Reduced ferredoxin + 8 H+ + 16 H2O <=> 16 Orthophosphate + 16 ADP + 8 Oxidized ferredoxin + 2 Ammonia + Hydrogen (R05185, EC 1.18.6.1). Catalysed by nitrogenase molybdenum-iron protein alpha chain: nifD (BSY238_1222); nitrogenase iron protein NifH: nifH (BSY238_1221); nitrogenase molybdenum-iron protein beta chain: nifK (BSY238_1223).
- Nitrate => Nitrite. Nitrate + Hydroquinone <=> Nitrite + Quinone + H2O (R09497, EC 1.7.5.1). Catalysed by nitrate reductase / nitrite oxidoreductase, alpha subunit: BSY238_1272; nitrate reductase / nitrite oxidoreductase, beta subunit: narH; nitrate reductase gamma subunit: narI.

## Modules complete in this genome
- Assimilatory nitrate reduction, nitrate => ammonia (M00531)
- Nitrogen fixation, nitrogen => ammonia (M00175)
